Genome-scale model of Yarrowia lipolytica W29 (yhong075-sketch/iyali26_gem): Porphyrin and chlorophyll metabolism
Organism: Yarrowia lipolytica
13 reactions and 14 genes.

1. 5-aminolevulinate synthase, EC 2.3.1.37
   L-glycine + succinyl-CoA -> CO2 + CoA + 5-aminolevulinate  (mitochondria)
   Genes: COBRAProtein62 [YALI1C07816g]
   Rhea 12921, 12922; KEGG R00830; MetaNetX MNXR190650

2. porphobilinogen synthase, EC 4.2.1.24
   2 5-aminolevulinate -> 2 H2O + porphobilinogen  (cytoplasm)
   Genes: YALI1_F27686g [YALI1F27686g]
   Rhea 24064, 24065; KEGG R00036; MetaNetX MNXR103095

3. hydroxymethylbilane synthase, EC 2.5.1.61
   H2O + 4 porphobilinogen -> 4 ammonium + preuroporphyrinogen + 8 H+_p+1  (cytoplasm)
   Genes: COBRAProtein436 [YALI1F34051g]
   Rhea 13185, 13186; KEGG R00084; MetaNetX MNXR100658

4. coproporphyrinogen oxidase (O2 required), EC 1.3.3.3
   4 H+_p+1 + oxygen + coproporphyrinogen III -> 2 H2O + 2 CO2 + protoporphyrinogen  (cytoplasm)
   Genes: YALI1_E35410g [YALI1E35410g]
   Rhea 18257, 18258; KEGG R03220; MetaNetX MNXR96880

5. sirohydrochlorin dehydrogenase, EC 1.3.1.76
   NAD + precorrin-2 + 7 H+_p+1 -> NADH + sirohydrochlorin  (cytoplasm)
   Genes: COBRAProtein621 [YALI1E14153g]
   MetaNetX MNXR145913

6. sirohydrochlorin ferrochetalase, EC 4.99.1.4
   sirohydrochlorin + iron_Fe -> 3 H+_p+1 + siroheme  (cytoplasm)
   Genes: COBRAProtein621 [YALI1E14153g]
   MetaNetX MNXR136148

7. uroporphyrinogen-III synthase, EC 4.2.1.75
   preuroporphyrinogen + 8 H+_p+1 -> H2O + uroporphyrinogen III  (cytoplasm)
   Genes: YALI1_F13039g [YALI1F13039g]
   Rhea 18965, 18966; KEGG R03165; MetaNetX MNXR105139

8. uroporphyrinogen decarboxylase (uroporphyrinogen III), EC 4.1.1.37
   uroporphyrinogen III -> 4 H+_p+1 + 4 CO2 + coproporphyrinogen III  (cytoplasm)
   Genes: YALI1_C02391g [YALI1C02391g]
   Rhea 19865, 19866; KEGG R03197; MetaNetX MNXR105140

9. uroporphyrinogen methyltransferase, EC 2.1.1.107
   2 S-adenosyl-L-methionine + uroporphyrinogen III -> 9 H+_p+1 + 2 S-adenosyl-L-homocysteine + precorrin-2  (cytoplasm)
   Genes: COBRAProtein660 [YALI1A01602g]
   Rhea 32459, 32460; KEGG R03194; MetaNetX MNXR197787

10. protoporphyrinogen oxidase, EC 1.3.3.4
   3 oxygen + 2 protoporphyrinogen -> 6 H2O + 2 protoporphyrin  (mitochondria)
   Genes: YALI1_D30196g [YALI1D30196g]
   MetaNetX MNXR137264

11. ferrochelatase, EC 4.99.1.1, 4.98.1.1
   iron_Fe + protoporphyrin -> 2 H+_p+1 + ferroheme b  (mitochondria)
   Genes: YALI1_F25924g [YALI1F25924g]
   MetaNetX MNXR136400

12. Heme O synthase, EC 2.5.1.-, 2.5.1.141
   H2O + ferroheme b + farnesyl diphosphate + 5 H+_p+1 -> diphosphate + heme o  (mitochondria)
   Genes: COBRAProtein413 [YALI1F31135g]
   MetaNetX MNXR134798

13. heme O monooxygenase, EC 1.18.1.6
   NADH + oxygen + heme o -> H2O + NAD + heme a + 2 H+_p+1  (mitochondria)
   Genes: YALI1_B19490g [YALI1B19490g] and YALI1_F32002g [YALI1F32002g] and YALI1_B03314g [YALI1B03314g]
   MetaNetX MNXR145188